One subsystem of Automatically generated model for Zebrafish-Full-het - Zebrafish-Full-het (SimonLammmm/ad-pd-retinoid), a genome-scale metabolic model of an organism or community that the file does not name: 3 reactions.
The model file names no subsystems; reactions are grouped by the subsystem or pathway that their identifiers have in BiGG, VMH, KEGG or MetaCyc, so a group may be only a fragment of its pathway.

1. aminoacetone:oxygen oxidoreductase(deaminating) [mitochondrial outer membrane], EC 1.4.3.4
   H2O + O2 + Aminoacetone -> Ammonia + Hydrogen peroxide + Methylglyoxal  (cytoplasm)

2. (R)-S-Lactoylglutathione methylglyoxal-lyase (isomerizing) [cytosol], EC 4.4.1.5
   Reduced glutathione + Methylglyoxal -> (R)-S-Lactoylglutathione  (cytoplasm)

3. (R)-S-Lactoylglutathione hydrolase [cytosol], EC 3.1.2.6
   H2O + (R)-S-Lactoylglutathione -> Reduced glutathione + D-Lactate  (cytoplasm)

Subsystem: Methylglyoxal Metabolism